One subsystem of ftINIT_iMiceBrain (BaloniLab/iMiceBrain), a genome-scale metabolic model of Mus musculus: 5 reactions and 3 genes.

- 2 H+ + 2 Superoxide → Hydrogen Peroxide + Oxygen in the extracellular. Superoxide dismutase, extracellular (EC 1.15.1.1), encoded by Sod3.
- 2 H+ + 2 Superoxide → Oxygen + Hydrogen Peroxide in the mitochondrion. Superoxide dismutase (EC 1.15.1.1), encoded by Sod2.
- 2 H+ + 2 Superoxide → Hydrogen Peroxide + Oxygen in the nucleus. Superoxide dismutase, nuclear (EC 1.15.1.1), encoded by Sod1.
- 2 H+ + 2 Superoxide → Oxygen + Hydrogen Peroxide in the peroxisome. Superoxide dismutase, peroxisome (EC 1.15.1.1), encoded by Sod1.
- 2 H+ + 2 Superoxide → Oxygen + Hydrogen Peroxide in the cytoplasm. Superoxide dismutase (EC 1.15.1.1), encoded by Sod1.

Genes: Sod3, Sod2, Sod1

Subsystem: ROS detoxification